AGORA2 Rahnella aquatilis HX2, a genome-scale metabolic model of Rahnella aquatilis HX2: subsystems with one or two reactions

Polycyclic aromatic hydrocarbon degradation
- 1-Hydroxy-2-naphthoate + 2 H+ + NADH + O2 => 1,2-Naphthalenediol + CO2 + H2O + NAD+ in the cytosol. Salicylate hydroxylase (EC 1.14.13.1), encoded by Q7S_RS20450.
- H+ + NADH + O2 + Salicylic acid, o-Hydroxybenzoic acid => Catechol + CO2 + H2O + NAD+ in the cytosol. salicylate,NADH:oxygen oxidoreductase (1-hydroxylating, decarboxylating) (EC 1.14.13.1), encoded by Q7S_RS20450.

Carbon fixation pathways in prokaryotes
- 3-hydroxypropanoyl-CoA(4-) <=> H2O + acryloyl-CoA(4-) in the cytosol. 3-Hydroxypropionyl-CoA hydro-lyase, encoded by Q7S_RS11855 or Q7S_RS05835 or Q7S_RS20960.

Aminobenzoate degradation
- 4-nitrophenyl phosphate(2-) + H2O => H+ + phosphate + 4-Hydroxynitrobenzene, p-Nitrophenol in the cytosol. 4-Nitrophenyl phosphate phosphohydrolase (EC 3.1.3.1, 3.1.3.2, 3.1.3.41), encoded by Q7S_RS09925.

Nucleotide sugar metabolism
- dTTP + D-Glucose 1-phosphate + H+ => dTDP-glucose(2-) + Diphosphate in the cytosol. Glucose-1-Phosphate Thymidylyltransferase (EC 2.7.7.24), encoded by Q7S_RS08545.
- dTDP-glucose(2-) => dTDP-4-dehydro-6-deoxy-alpha-D-glucose(2-) + H2O in the cytosol. DTDPglucose 4, 6-Dehydratase (EC 4.2.1.46), encoded by Q7S_RS08550 or Q7S_RS13060.

Heparan sulfate degradation
- H2O + Lactulose => D-Fructose + D-Galactose in the cytosol. B-galactosidase (Lactulose), encoded by 1151116.3.1555_16.peg or 1151116.3.3554_12.peg.

tRNA Charging
- L-Glutamyl-tRNA(Glu) + H+ + NADPH => L-Glutamate 1-semialdehyde + NADP+ + tRNA (Glu) in the cytosol. glutamyl-tRNA reductase (EC 1.2.1.70), encoded by Q7S_RS11455.
- ATP + L-glutamate + tRNA (Glu) => AMP + L-Glutamyl-tRNA(Glu) + Diphosphate in the cytosol. Glutamyl-tRNA synthetase (EC 6.1.1.17), encoded by Q7S_RS05425.

Miscellaneous
- CO2 + H2O <=> H+ + Bicarbonate in the cytosol. Carboxylic Acid Dissociation (EC 4.2.1.1), encoded by Q7S_RS18340 or Q7S_RS20275 or Q7S_RS00755.

Biosynthesis of siderophore group nonribosomal peptides
- H2O + Isochorismate => 2,3-Dihydro-2,3-dihydroxybenzoate + Pyruvate in the cytosol. isochorismatase (EC 3.3.2.1), encoded by Q7S_RS15415.

Squalene and cholesterol synthesis
- Isopentenyl diphosphate <=> Dimethylallyl diphosphate in the cytosol. Isopentenyl-Diphosphate D-Isomerase (EC 5.3.3.2), encoded by Q7S_RS23415.

Oxidative phosphorylation
- H2O + Diphosphate => H+ + 2 phosphate in the cytosol. Inorganic Diphosphatase (EC 3.6.1.1), encoded by Q7S_RS02295.

Lipoate metabolism
- ATP + Lipoate <=> lipoyl-AMP(1-) + Diphosphate in the cytosol. RE1944 (EC 2.3.1.65), encoded by Q7S_RS13885 or Q7S_RS19260.